2-Acyl-sn-glycero-3-phosphoglycerol (n-C12:0) metabolism (SMP0683052)

Organism: Geobacter sulfurreducens
Category: Metabolite Pathway / Metabolic
Propagated by homology from SMP0653530

Description
The metabolism of 1-Acyl-sn-glycero-3-phosphoethanolamine compounds represents a tightly coordinated sequence of biosynthetic and degradative processes that connect lipid metabolism with central carbon pathways such as glycolysis. The pathway typically begins with the formation of glycerol 3-phosphate, generated through the NADPH-dependent reduction of dihydroxyacetone phosphate (DHAP) by glycerol-3-phosphate dehydrogenase, linking the lipid pathway to glycolytic intermediates. This glycerol 3-phosphate then serves as a foundational scaffold for phospholipid biosynthesis. In the first acylation step, glycerol-3-phosphate acyltransferase transfers an acyl group from a corresponding acyl-CoA (such as lauroyl-, myristoyl-, or palmitoyl-CoA) to the sn-1 position, producing a lysophosphatidic acid (LysoPA) species. A second acyl chain, typically unsaturated, is added at the sn-2 position by 1-acylglycerol-3-phosphate O-acyltransferase, forming a fully acylated phosphatidic acid (PA). This PA is then activated by CDP-diglyceride synthetase using cytidine triphosphate (CTP) to yield CDP-diacylglycerol (CDP-DG), a key intermediate in the biosynthesis of phospholipids. Through the action of phosphatidylserine synthase, L-serine is incorporated to form phosphatidylserine (PS), which is subsequently decarboxylated by phosphatidylserine decarboxylase to produce phosphatidylethanolamine (PE). This PE can then undergo N-acylation of its ethanolamine headgroup, catalyzed by phospholipase A1, which transfers an additional acyl group (often saturated) from an acyl-CoA to form 1-Acyl-sn-glycero-3-phosphoethanolamine (N-acyl-PE). At this point, the N-acyl-PE molecule may function as a membrane-associated signaling or structural lipid. However, it can also be routed back into central metabolism. Glycerophosphoryl diester phosphodiesterase hydrolyzes the compound to yield 1-acyl-sn-glycerol 3-phosphate, ethanolamine, and a proton. The liberated ethanolamine is further catabolized by ethanolamine ammonia-lyase, which converts it into acetaldehyde and ammonia. Acetaldehyde is then oxidized by acetaldehyde dehydrogenase in the presence of NAD⁺ and Coenzyme A to form acetyl-CoA, a core metabolic intermediate that feeds directly into the TCA cycle or glycolysis via the acetyl-CoA.